Biosynthesis of various other secondary metabolites - Legionella pneumophila subsp. pneumophila ATCC 43290 (serogroup 12)
KEGG pathway lpe00997
Organism: Legionella pneumophila subsp. pneumophila ATCC 43290 (serogroup 12) (Prokaryotes > Bacteria > other Gammaproteobacteria > Legionella)
Genes are placed on KEGG's reference pathway by orthology. The organism may not use every step.
Class: Metabolism > Biosynthesis of other secondary metabolites

## Paerucumarin biosynthesis, tyrosine => paerucumarin (module M01068, partly present)
1. L-Tyrosine => (2S)-3-(4-Hydroxyphenyl)-2-isocyanopropanoate. L-Tyrosine + D-Ribulose 5-phosphate <=> (2S)-3-(4-Hydroxyphenyl)-2-isocyanopropanoate + Hydroxyacetone + Formaldehyde + Orthophosphate + H2O (R12150, EC 4.1.99.24). Catalysed by L-tyrosine isonitrile synthase: lp12_0176.
2. (2S)-3-(4-Hydroxyphenyl)-2-isocyanopropanoate => (2E)-3-(4-Hydroxyphenyl)-2-isocyanoprop-2-enoate. (2S)-3-(4-Hydroxyphenyl)-2-isocyanopropanoate + 2-Oxoglutarate + Oxygen <=> (2E)-3-(4-Hydroxyphenyl)-2-isocyanoprop-2-enoate + Succinate + CO2 + H2O (R12081, EC 1.14.20.9). Catalysed by L-tyrosine isonitrile desaturase/decarboxylase: lp12_0177.
3. (2E)-3-(4-Hydroxyphenyl)-2-isocyanoprop-2-enoate => Paerucumarin. Reaction R12884. No gene is listed for this step.

## Further reactions
* N5-Citryl-D-ornithine => Staphyloferrin A. N5-Citryl-D-ornithine + Citrate + ATP <=> Staphyloferrin A + AMP + Diphosphate (R12354, EC 6.3.2.57). Catalysed by staphyloferrin A synthase: lp12_1263.
